A KEGG organism pathway
Organism: Psychrobacillus sp. L4
The steps and any description are KEGG's general ones. This genome's genes are matched to them by orthology.
Only part of this genome's gene assignments is listed here.

Reactions
3-(Imidazol-4-yl)-2-oxopropyl phosphate <=> L-Histidinol phosphate. L-Histidinol phosphate + 2-Oxoglutarate <=> 3-(Imidazol-4-yl)-2-oxopropyl phosphate + L-Glutamate (R03243, EC 2.6.1.9). Catalysed by histidinol-phosphate aminotransferase: hisC (ACEPXG_07545).
Urocanate => 4-Imidazolone-5-propanoate. 4-Imidazolone-5-propanoate <=> Urocanate + H2O (R02914, EC 4.2.1.49). Catalysed by urocanate hydratase: hutU (ACEPXG_02040).

Name of this pathway: Histidine metabolism - Psychrobacillus sp. L4
KEGG pathway psyu00340
Class: Metabolism > Amino acid metabolism
